Pathway: Metabolic pathways - Thermococcus argininiproducens (part 3 of 3)
KEGG pathway thei01100
Organism: Thermococcus argininiproducens (Prokaryotes > Archaea > Methanobacteriota > Thermococcus)
Genes are placed on KEGG's reference pathway by orthology. The organism may not use every step.

## Further reactions
* 3-Oxostearoyl-[acp] <=> (3R)-3-Hydroxyoctadecanoyl-[acyl-carrier protein]. 3-Oxostearoyl-[acp] + NADPH + H+ <=> (3R)-3-Hydroxyoctadecanoyl-[acyl-carrier protein] + NADP+ (R07763, EC 1.1.1.100). Catalysed by 3-oxoacyl-[acyl-carrier protein] reductase: K1720_06645.
* Octanoic acid <=> [Lipoyl-carrier protein E2]-N6-octanoyl-L-lysine. ATP + Octanoic acid + Lipoyl-carrier protein E2 <=> [Lipoyl-carrier protein E2]-N6-octanoyl-L-lysine + AMP + Diphosphate (R12429, EC 6.3.1.20). Catalysed by lipoate---protein ligase: K1720_00845, K1720_02400, K1720_08945.
* 3-Oxopropanoate <=> beta-Alanine. beta-Alanine + 2-Oxoglutarate <=> 3-Oxopropanoate + L-Glutamate (R00908, EC 2.6.1.19). Catalysed by 4-aminobutyrate aminotransferase: K1720_02745, K1720_08160, K1720_08845.
* L-Glutamate <=> L-Glutamine. L-Glutamine + H2O <=> L-Glutamate + Ammonia (R00256, EC 3.5.1.2, 6.3.5.5). Catalysed by carbamoyl-phosphate synthase large subunit: carB; carbamoyl-phosphate synthase small subunit: carA; phosphoribosylformylglycinamidine synthase subunit PurQ / glutaminase: purQ.
* 2-Oxoglutarate <=> L-Glutamate. 2 L-Glutamate + NADP+ <=> L-Glutamine + 2-Oxoglutarate + NADPH + H+ (R00114, EC 1.4.1.13). Catalysed by glutamate synthase (NADPH) small chain: gltA.
* 2-Oxoglutarate <=> L-Glutamate. L-Glutamate + NAD+ + H2O <=> 2-Oxoglutarate + Ammonia + NADH + H+ (R00243, EC 1.4.1.3). Catalysed by glutamate dehydrogenase (NAD(P)+): K1720_08685.
* (4R)-4-Hydroxy-2-oxoglutarate <=> L-erythro-4-Hydroxyglutamate. L-erythro-4-Hydroxyglutamate + 2-Oxoglutarate <=> (4R)-4-Hydroxy-2-oxoglutarate + L-Glutamate (R05052, EC 2.6.1.1). Catalysed by aspartate aminotransferase: K1720_09755.
* Glycine <=> L-2-Amino-3-oxobutanoic acid. Acetyl-CoA + Glycine <=> CoA + L-2-Amino-3-oxobutanoic acid (R00371, EC 2.3.1.29). Catalysed by glycine C-acetyltransferase: K1720_03575.
* L-Threonine <=> L-2-Amino-3-oxobutanoic acid. L-Threonine + NAD+ <=> L-2-Amino-3-oxobutanoic acid + NADH + H+ (R01465, EC 1.1.1.103). Catalysed by threonine 3-dehydrogenase: tdh (K1720_06145).
* Ammonia <=> Hydroxylamine. Ammonia + NAD+ + H2O <=> Hydroxylamine + NADH + H+ (R00143, EC 1.7.99.1). Catalysed by hydroxylamine reductase: hcp (K1720_01520).
* Ammonia <=> Carbamoyl phosphate. ATP + Ammonia + HCO3- <=> ADP + Carbamoyl phosphate + H2O (R00150, EC 2.7.2.2). Catalysed by carbamate kinase: arcC (K1720_02030).
* L-Aspartate <=> D-Aspartate (R00491, EC 5.1.1.13). Catalysed by aspartate racemase: K1720_05845.
* Acetate <=> Acetyl-CoA. ATP + Acetate + CoA <=> ADP + Acetyl-CoA + Orthophosphate (R00229, EC 6.2.1.13). Catalysed by acetate---CoA ligase (ADP-forming) subunit alpha: K1720_02595, K1720_03805, K1720_04085, K1720_05780; acetate---CoA ligase (ADP-forming) subunit beta: K1720_04080, K1720_08630.
* alpha-D-Ribose 1,2-cyclic phosphate 5-phosphate <=> D-Ribose 1,5-bisphosphate. alpha-D-Ribose 1,2-cyclic phosphate 5-phosphate + H2O <=> D-Ribose 1,5-bisphosphate (R10205, EC 3.1.4.55). Catalysed by phosphoribosyl 1,2-cyclic phosphate phosphodiesterase: K1720_08340.
* (S)-Lactate <=> Lactoyl-CoA. Lactoyl-CoA + Propanoate <=> (S)-Lactate + Propanoyl-CoA (R01449, EC 2.8.3.1). Catalysed by propionate CoA-transferase: K1720_07985.
* Acetyl phosphate <=> Acetate. Acetyl phosphate + H2O <=> Acetate + Orthophosphate (R00317, EC 3.6.1.7). Catalysed by acylphosphatase: K1720_08895.
* Pyruvate <=> L-Cysteine. L-Cysteine + H2O <=> Hydrogen sulfide + Pyruvate + Ammonia (R00782, EC 4.4.1.1). Catalysed by cystathionine gamma-lyase: K1720_01265.
* L-Cystine <=> Thiocysteine. L-Cystine + H2O <=> Pyruvate + Ammonia + Thiocysteine (R02408, EC 4.4.1.1). Catalysed by cystathionine gamma-lyase: K1720_01265.
* L-Cysteate <=> 3-Sulfopyruvate. L-Cysteate + 2-Oxoglutarate <=> 3-Sulfopyruvate + L-Glutamate (R02433, EC 2.6.1.1). Catalysed by aspartate aminotransferase: K1720_09755.
* 3-Sulfinylpyruvate <=> 3-Sulfino-L-alanine. 3-Sulfino-L-alanine + 2-Oxoglutarate <=> 3-Sulfinylpyruvate + L-Glutamate (R02619, EC 2.6.1.1). Catalysed by aspartate aminotransferase: K1720_09755.
* Mercaptopyruvate <=> L-Cysteine. L-Cysteine + 2-Oxoglutarate <=> Mercaptopyruvate + Glutamate (R00896, EC 2.6.1.1). Catalysed by aspartate aminotransferase: K1720_09755.
* Phosphoenolpyruvate <=> Pyruvate. Nucleoside triphosphate + Pyruvate <=> NDP + Phosphoenolpyruvate (R02320, EC 2.7.1.40). Catalysed by pyruvate kinase: pyk.
* Oxaloacetate <=> L-Aspartate. L-Aspartate + H2O + Oxygen <=> Oxaloacetate + Ammonia + Hydrogen peroxide (R00357, EC 1.4.3.16). Catalysed by L-aspartate oxidase: K1720_03340.
* Oxaloacetate <=> Pyruvate. Oxaloacetate + 2 Sodium cation <=> Pyruvate + CO2 + 2 Sodium cation (R12212, EC 7.2.4.2). Catalysed by carboxybiotin decarboxylase: K1720_00260.
* Glyoxylate <=> Glycolate. Glycolate + NAD+ <=> Glyoxylate + NADH + H+ (R00717, EC 1.1.1.26). Catalysed by glyoxylate reductase: K1720_08200, K1720_09510.
* D-Glutamate <=> D-Glutamine. D-Glutamine + H2O <=> D-Glutamate + Ammonia (R01579, EC 3.5.1.2). Catalysed by phosphoribosylformylglycinamidine synthase subunit PurQ / glutaminase: purQ.
* 5'-Methylthioadenosine <=> 5'-S-Methyl-5'-thioinosine. 5'-Methylthioadenosine + H2O <=> 5'-S-Methyl-5'-thioinosine + Ammonia (R09660, EC 3.5.4.31). Catalysed by 5-methylthioadenosine/S-adenosylhomocysteine deaminase: K1720_02635, K1720_08130.
* Mandelonitrile <=> Prunasin. Prunasin + H2O <=> Mandelonitrile + D-Glucose (R02558, EC 3.2.1.21). Catalysed by beta-glucosidase: K1720_06000.
* Prunasin <=> Amygdalin. Prunasin + D-Glucose <=> Amygdalin + H2O (R02985, EC 3.2.1.21). Catalysed by beta-glucosidase: K1720_06000.
* Quercetin <=> Isoquercitrin. Isoquercitrin + H2O <=> Quercetin + beta-D-Glucose (R13065, EC 3.2.1.21). Catalysed by beta-glucosidase: K1720_06000.
* GDP <=> GTP. GTP + Pyruvate <=> GDP + Phosphoenolpyruvate (R00430, EC 2.7.1.40). Catalysed by pyruvate kinase: pyk.
* GTP <=> 3',5'-Cyclic GMP. GTP <=> 3',5'-Cyclic GMP + Diphosphate (R00434, EC 4.6.1.1). Catalysed by adenylate cyclase, class 2: cyaB (K1720_00415), cyaB (K1720_05680).
* Xanthosine 5'-phosphate <=> Xanthosine. Xanthosine 5'-phosphate + H2O <=> Xanthosine + Orthophosphate (R02719, EC 3.1.3.5). Catalysed by 5'/3'-nucleotidase: surE.
* dGTP <=> dGMP. dGTP + H2O <=> dGMP + Diphosphate (R01855, EC 3.6.1.-). Catalysed by XTP/dITP diphosphohydrolase: K1720_01925.
* Deoxyguanosine <=> dGMP. dGMP + H2O <=> Deoxyguanosine + Orthophosphate (R01968, EC 3.1.3.5). Catalysed by 5'/3'-nucleotidase: surE.
* GTP <=> 7,8-Dihydroneopterin 2',3'-cyclic phosphate. GTP + H2O <=> 7,8-Dihydroneopterin 2',3'-cyclic phosphate + Formate + Diphosphate (R10348, EC 3.5.4.39). Catalysed by GTP cyclohydrolase IV: K1720_08635.
* Dihydroneopterin phosphate <=> 6-(Hydroxymethyl)-7,8-dihydropterin. Dihydroneopterin phosphate <=> 6-(Hydroxymethyl)-7,8-dihydropterin + Glycolaldehyde phosphate (R11718, EC 4.1.2.59). Catalysed by dihydroneopterin phosphate aldolase: K1720_03735.
* Adenylyl sulfate <=> P1,P4-Bis(5'-adenosyl)tetraphosphate. Adenylyl sulfate + ATP <=> Sulfate + P1,P4-Bis(5'-adenosyl)tetraphosphate (R01618, EC 2.7.7.53). Catalysed by ATP adenylyltransferase: K1720_00055.
* P1,P4-Bis(5'-adenosyl)tetraphosphate <=> ADP. ADP + ATP <=> Orthophosphate + P1,P4-Bis(5'-adenosyl)tetraphosphate (R00126, EC 2.7.7.53). Catalysed by ATP adenylyltransferase: K1720_00055.
* ATP <=> 3',5'-Cyclic AMP. ATP <=> 3',5'-Cyclic AMP + Diphosphate (R00089, EC 4.6.1.1). Catalysed by adenylate cyclase, class 2: cyaB.
* dATP <=> dADP. dATP + Pyruvate <=> dADP + Phosphoenolpyruvate (R01138, EC 2.7.1.40). Catalysed by pyruvate kinase: pyk.
* dADP <=> dAMP. ATP + dAMP <=> ADP + dADP (R01547, EC 2.7.4.3). Catalysed by adenylate kinase: K1720_04690, K1720_07310, K1720_08680; adenylate kinase: K1720_08050.
* dAMP <=> Deoxyadenosine. dAMP + H2O <=> Deoxyadenosine + Orthophosphate (R02088, EC 3.1.3.5). Catalysed by 5'/3'-nucleotidase: surE.
* Hydrogen sulfide <=> Sulfur. Hydrogen sulfide + NAD+ <=> Sulfur + NADH + H+ (R10419, EC 1.8.1.18). Catalysed by CoA-dependent NAD(P)H sulfur oxidoreductase: cdr (K1720_04445).
* Hydrogen sulfide <=> Sulfur. Hydrogen sulfide + NADP+ <=> Sulfur + NADPH + H+ (R10438, EC 1.8.1.18). Catalysed by CoA-dependent NAD(P)H sulfur oxidoreductase: cdr.
* Cob(I)yrinate a,c diamide <=> Adenosyl cobyrinate a,c diamide. Cob(I)yrinate a,c diamide + ATP <=> Adenosyl cobyrinate a,c diamide + Triphosphate (R05220, EC 2.5.1.17). Catalysed by cob(I)alamin adenosyltransferase: K1720_05840; cob(I)alamin adenosyltransferase: cobO.
* 2-Oxobutanoate <=> Propanoyl-CoA. 2 Oxidized ferredoxin + 2-Oxobutanoate + CoA <=> 2 Reduced ferredoxin + Propanoyl-CoA + CO2 + 2 H+ (R01199, EC 1.2.7.1). Catalysed by pyruvate ferredoxin oxidoreductase alpha subunit: porA; pyruvate ferredoxin oxidoreductase beta subunit: K1720_09985; pyruvate ferredoxin oxidoreductase delta subunit: K1720_09995; 2-oxoisovalerate/pyruvate ferredoxin oxidoreductase gamma subunit: K1720_10015.
* (S)-3-Methyl-2-oxopentanoic acid <=> (S)-2-Methylbutanoyl-CoA. (S)-3-Methyl-2-oxopentanoic acid + CoA + 2 Oxidized ferredoxin <=> (S)-2-Methylbutanoyl-CoA + CO2 + 2 Reduced ferredoxin + H+ (R08567, EC 1.2.7.7). Catalysed by 2-oxoisovalerate ferredoxin oxidoreductase alpha subunit: porA (K1720_10005); 2-oxoisovalerate ferredoxin oxidoreductase beta subunit: K1720_10000; 2-oxoisovalerate ferredoxin oxidoreductase delta subunit: K1720_10010; 2-oxoisovalerate/pyruvate ferredoxin oxidoreductase gamma subunit: K1720_10015.
* D-Fructose <=> D-Fructose 6-phosphate. ATP + D-Fructose <=> ADP + D-Fructose 6-phosphate (R00760, EC 2.7.1.4). Catalysed by fructokinase: K1720_04835.
* D-Fructose 1-phosphate <=> Glycerone phosphate. D-Fructose 1-phosphate <=> Glycerone phosphate + D-Glyceraldehyde (R02568, EC 4.1.2.13). Catalysed by fructose 1,6-bisphosphate aldolase/phosphatase: K1720_01140; fructose-bisphosphate aldolase, class I: K1720_04225.
* beta-D-Glucose <=> beta-D-Glucose 6-phosphate. beta-D-Glucose + ADP <=> beta-D-Glucose 6-phosphate + AMP (R09086, EC 2.7.1.147). Catalysed by ADP-dependent phosphofructokinase/glucokinase: K1720_04385, pfkC.
* CTP <=> CMP. CTP + H2O <=> CMP + Diphosphate (R00515, EC 3.6.1.-). Catalysed by nucleoside triphosphate pyrophosphatase: K1720_10115.
* CMP <=> Cytidine. CMP + H2O <=> Cytidine + Orthophosphate (R00511, EC 3.1.3.5). Catalysed by 5'/3'-nucleotidase: surE.
* CMP <=> Cytidine. ATP + Cytidine <=> ADP + CMP (R00513, EC 2.7.1.213). Catalysed by cytidine kinase: K1720_02480.
* CDP <=> CMP. ATP + CMP <=> ADP + CDP (R00512, EC 2.7.4.25). Catalysed by CMP/dCMP kinase: K1720_04705.
* dCTP <=> dUTP. dCTP + H2O <=> dUTP + Ammonia (R02325, EC 3.5.4.13). Catalysed by dCTP deaminase: dcd (K1720_04985).
* dUDP <=> dUMP. ATP + dUMP <=> ADP + dUDP (R02098, EC 2.7.4.9). Catalysed by dTMP kinase: tmk.
* dUMP <=> dCMP. dCMP + H2O <=> dUMP + Ammonia (R01663, EC 3.5.4.12). Catalysed by dCMP deaminase: K1720_09480.
* Glutaconyl-1-CoA <=> Crotonoyl-CoA. Glutaconyl-1-CoA <=> Crotonoyl-CoA + CO2 (R03028, EC 1.3.8.6, 7.2.4.5). Catalysed by carboxybiotin decarboxylase: K1720_00260.
* L-Serine <=> L-Cysteine. L-Serine + Hydrogen sulfide <=> L-Cysteine + H2O (R00891, EC 4.2.1.22). Catalysed by cystathionine beta-synthase: K1720_01260.
* L-Serine <=> 5,10-Methylenetetrahydromethanopterin. L-Serine + 5,6,7,8-Tetrahydromethanopterin <=> 5,10-Methylenetetrahydromethanopterin + Glycine + H2O (R09099, EC 2.1.2.1). Catalysed by glycine hydroxymethyltransferase: K1720_06240.
* Protoporphyrin <=> Magnesium protoporphyrin. ATP + Protoporphyrin + Magnesium cation + H2O <=> ADP + Orthophosphate + Magnesium protoporphyrin + 2 H+ (R03877, EC 6.6.1.1). Catalysed by magnesium chelatase subunit D: K1720_07260.
* Hydroxyproline <=> L-1-Pyrroline-3-hydroxy-5-carboxylate. Hydroxyproline + NAD+ <=> L-1-Pyrroline-3-hydroxy-5-carboxylate + NADH + H+ (R03291, EC 1.5.1.2). Catalysed by pyrroline-5-carboxylate reductase: proC.
* Hydroxyproline <=> L-1-Pyrroline-3-hydroxy-5-carboxylate. Hydroxyproline + NADP+ <=> L-1-Pyrroline-3-hydroxy-5-carboxylate + NADPH + H+ (R03293, EC 1.5.1.2). Catalysed by pyrroline-5-carboxylate reductase: proC.
* L-Proline <=> D-Proline (R01255, EC 5.1.1.4). Catalysed by proline racemase: K1720_06280.
* alpha-D-Ribose 1-phosphate <=> D-Ribose 5-phosphate (R01057, EC 5.4.2.2, 5.4.2.7). Catalysed by phosphomannomutase / phosphoglucomutase: glmM; phosphopentomutase: glmM (K1720_01715).
* UMP <=> UTP. UTP + H2O <=> UMP + Diphosphate (R00662, EC 3.6.1.-). Catalysed by nucleoside triphosphate pyrophosphatase: K1720_10115.
* UMP <=> Uridine. UMP + H2O <=> Uridine + Orthophosphate (R00963, EC 3.1.3.5). Catalysed by 5'/3'-nucleotidase: surE.
* UMP <=> Uracil. UMP + Diphosphate <=> Uracil + 5-Phospho-alpha-D-ribose 1-diphosphate (R00966, EC 2.4.2.9). Catalysed by uracil phosphoribosyltransferase: upp (K1720_09305).
* Riboflavin <=> FMN. CTP + Riboflavin <=> CDP + FMN (R08574, EC 2.7.1.161). Catalysed by riboflavin kinase, archaea type: K1720_08075.
* Thiamin diphosphate <=> Thiamin monophosphate. Thiamin diphosphate + H2O <=> Thiamin monophosphate + Orthophosphate (R00615, EC 3.6.1.15). Catalysed by nucleoside-triphosphatase: K1720_10480.
* Thiamin diphosphate <=> Thiamin triphosphate. Thiamin diphosphate + ADP <=> Thiamin triphosphate + AMP (R11319, EC 2.7.4.3). Catalysed by adenylate kinase: K1720_04690, K1720_07310, K1720_08680.
* Inositol 1-phosphate <=> myo-Inositol. Inositol 1-phosphate + H2O <=> myo-Inositol + Orthophosphate (R01185, EC 3.1.3.25). Catalysed by myo-inositol-1(or 4)-monophosphatase: K1720_06785.
* L-Aspartate 4-semialdehyde <=> L-Homocysteine. Hydrogen sulfide + L-Aspartate 4-semialdehyde + 2 Reduced ferredoxin + 2 H+ <=> L-Homocysteine + H2O + 2 Oxidized ferredoxin (R12505, EC 2.8.1.16). Catalysed by L-aspartate semialdehyde sulfurtransferase ferredoxin: K1720_08115.
* D-Glucose + ADP-glucose <=> alpha,alpha-Trehalose. ADP-glucose + D-Glucose <=> alpha,alpha-Trehalose + ADP (R08946, EC 2.4.1.245). Catalysed by trehalose synthase: K1720_04855.
* Cellobiose <=> D-Glucose. Cellobiose + H2O <=> 2 D-Glucose (R00306, EC 3.2.1.21). Catalysed by beta-glucosidase: K1720_06000.
* Cellodextrin <=> Cellobiose. Cellodextrin + (n-2) H2O <=> (n-2) D-Glucose + Cellobiose (R02887, EC 3.2.1.21). Catalysed by beta-glucosidase: K1720_06000.
* beta-D-Glucoside <=> D-Glucose. beta-D-Glucoside + H2O <=> D-Glucose + ROH (R03527, EC 3.2.1.21). Catalysed by beta-glucosidase: K1720_06000.
* UDP-glucose <=> alpha,alpha-Trehalose. UDP-glucose + D-Glucose <=> alpha,alpha-Trehalose + UDP (R11306, EC 2.4.1.245). Catalysed by trehalose synthase: K1720_04855.
* Nicotinate D-ribonucleotide <=> Nicotinate. Nicotinate D-ribonucleotide + Diphosphate + ADP + Orthophosphate <=> Nicotinate + 5-Phospho-alpha-D-ribose 1-diphosphate + ATP + H2O + H+ (R01724, EC 6.3.4.21). Catalysed by nicotinate phosphoribosyltransferase: K1720_03730.
* Nicotinate <=> Nicotinamide. Nicotinamide + H2O <=> Nicotinate + Ammonia (R01268, EC 3.5.1.19). Catalysed by nicotinamidase/pyrazinamidase: K1720_01005.
* Nicotinate D-ribonucleotide <=> Nicotinate D-ribonucleoside. Nicotinate D-ribonucleotide + H2O <=> Nicotinate D-ribonucleoside + Orthophosphate (R03346, EC 3.1.3.5). Catalysed by 5'/3'-nucleotidase: surE.
* NAD+ <=> NADP+. ATP + NAD+ <=> ADP + NADP+ (R00104, EC 2.7.1.23). Catalysed by NAD+ kinase: K1720_02000.
* NAD+ <=> Nicotinamide. NAD+ + Histone N6-acetyl-L-lysine + H2O <=> Nicotinamide + Histone-L-lysine + O-Acetyl-ADP-ribose + H+ (R10633, EC 2.3.1.286). Catalysed by NAD-dependent protein deacetylase/lipoamidase: K1720_06245.
* NAD+ <=> Nicotinamide. NAD+ + Protein N6-acetyl-L-lysine + H2O <=> Nicotinamide + Protein lysine + O-Acetyl-ADP-ribose + H+ (R10634, EC 2.3.1.286). Catalysed by NAD-dependent protein deacetylase/lipoamidase: K1720_06245.
* dGDP <=> dGTP. dGTP + Pyruvate <=> dGDP + Phosphoenolpyruvate (R01858, EC 2.7.1.40). Catalysed by pyruvate kinase: pyk.
* dCDP <=> dCMP. ATP + dCMP <=> ADP + dCDP (R01665, EC 2.7.4.25). Catalysed by CMP/dCMP kinase: K1720_04705.
* 4-Methyl-2-oxopentanoate <=> 3-Methylbutanoyl-CoA. 4-Methyl-2-oxopentanoate + CoA + 2 Oxidized ferredoxin <=> 3-Methylbutanoyl-CoA + CO2 + 2 Reduced ferredoxin + H+ (R08566, EC 1.2.7.7). Catalysed by 2-oxoisovalerate ferredoxin oxidoreductase alpha subunit: porA; 2-oxoisovalerate ferredoxin oxidoreductase beta subunit: K1720_10000; 2-oxoisovalerate ferredoxin oxidoreductase delta subunit: K1720_10010; 2-oxoisovalerate/pyruvate ferredoxin oxidoreductase gamma subunit: K1720_10015.
* GDP-mannose <=> 2-(alpha-D-Mannosyl)-3-phosphoglycerate. GDP-mannose + 3-Phospho-D-glycerate <=> GDP + 2-(alpha-D-Mannosyl)-3-phosphoglycerate (R05768, EC 2.4.1.217). Catalysed by mannosyl-3-phosphoglycerate synthase: mpgS (K1720_04380).
* 2-(alpha-D-Mannosyl)-3-phosphoglycerate <=> 2-O-(alpha-D-Mannosyl)-D-glycerate. 2-(alpha-D-Mannosyl)-3-phosphoglycerate + H2O <=> 2-O-(alpha-D-Mannosyl)-D-glycerate + Orthophosphate (R05790, EC 3.1.3.70). Catalysed by mannosyl-3-phosphoglycerate phosphatase: K1720_04375.
* L-Alanine <=> Pyruvate. L-Alanine + NAD+ + H2O <=> Pyruvate + Ammonia + NADH + H+ (R00396, EC 1.4.1.1). Catalysed by alanine dehydrogenase: K1720_06285.
* Indole <=> L-Tryptophan. L-Serine + Indole <=> L-Tryptophan + H2O (R00674, EC 4.2.1.20). Catalysed by tryptophan synthase beta chain: K1720_00720.
* O-Phospho-L-serine <=> L-Serine. ADP + L-Serine <=> AMP + O-Phospho-L-serine (R12342, EC 2.7.1.226). Catalysed by L-serine kinase (ADP): K1720_07630.
* Thymidine <=> dTMP. ATP + Thymidine <=> ADP + dTMP (R01567, EC 2.7.1.21). Catalysed by thymidine kinase: K1720_00550.
* dTTP <=> dTMP. dTTP + H2O <=> dTMP + Diphosphate (R11323, EC 3.6.1.-). Catalysed by nucleoside triphosphate pyrophosphatase: K1720_10115.
* Thymidine <=> dTMP. dTMP + H2O <=> Thymidine + Orthophosphate (R01569, EC 3.1.3.5). Catalysed by 5'/3'-nucleotidase: surE.
* Biotin <=> Biotinyl-5'-AMP. ATP + Biotin <=> Diphosphate + Biotinyl-5'-AMP (R01074, EC 6.3.4.15). Catalysed by BirA family transcriptional regulator, biotin operon repressor / biotin---[acetyl-CoA-carboxylase] ligase: K1720_04220, K1720_09380.
* Biotinyl-5'-AMP <=> Holo-[carboxylase]. Biotinyl-5'-AMP + Apo-[carboxylase] <=> AMP + Holo-[carboxylase] (R05145, EC 6.3.4.15). Catalysed by BirA family transcriptional regulator, biotin operon repressor / biotin---[acetyl-CoA-carboxylase] ligase: K1720_04220, K1720_09380.
* HCO3- <=> CO2. HCO3- + H+ <=> CO2 + H2O (R10092, EC 4.2.1.1). Catalysed by carbonic anhydrase: K1720_00385.
* Starch <=> Dextrin. Starch <=> Dextrin + Maltose (R02112, EC 3.2.1.133). Catalysed by cyclomaltodextrinase / maltogenic alpha-amylase / neopullulanase: K1720_01750, K1720_10485.
* Cyclomaltodextrin <=> Maltodextrin. Cyclomaltodextrin + H2O <=> Maltodextrin (R03122, EC 3.2.1.54). Catalysed by cyclomaltodextrinase / maltogenic alpha-amylase / neopullulanase: K1720_01750, K1720_10485.
* Maltodextrin <=> Maltose. Maltodextrin + H2O <=> Maltose (R11262, EC 3.2.1.133). Catalysed by cyclomaltodextrinase / maltogenic alpha-amylase / neopullulanase: K1720_01750, K1720_10485.
* Maltose <=> D-Glucose. Amylose + n D-Glucose <=> n Maltose (R05196, EC 2.4.1.25). Catalysed by 4-alpha-glucanotransferase: jtg.
* S-Adenosyl-L-homocysteine <=> S-Inosyl-L-homocysteine. S-Adenosyl-L-homocysteine + H2O <=> S-Inosyl-L-homocysteine + Ammonia (R00193, EC 3.5.4.28). Catalysed by 5-methylthioadenosine/S-adenosylhomocysteine deaminase: K1720_02635, K1720_08130.
* Naringenin <=> Naringenin 7-O-beta-D-glucoside. Naringenin 7-O-beta-D-glucoside + H2O <=> Naringenin + beta-D-Glucose (R13081, EC 3.2.1.21). Catalysed by beta-glucosidase: K1720_06000.
* (S)-4-Hydroxymandelonitrile <=> Dhurrin. Dhurrin + H2O <=> (S)-4-Hydroxymandelonitrile + beta-D-Glucose (R10035, EC 3.2.1.21). Catalysed by beta-glucosidase: K1720_06000.
* Reduced FMN <=> Prenylated FMNH2. Dimethylallyl phosphate + Reduced FMN <=> Prenylated FMNH2 + Orthophosphate (R11225, EC 2.5.1.129). Catalysed by flavin prenyltransferase: K1720_05670.
* Molybdoenzyme molybdenum cofactor <=> Guanylyl molybdenum cofactor. Molybdoenzyme molybdenum cofactor + GTP <=> Guanylyl molybdenum cofactor + Diphosphate (R11581, EC 2.7.7.77). Catalysed by molybdenum cofactor guanylyltransferase: mobA (K1720_07255).
* 5-Oxoproline <=> L-Glutamate. ATP + 5-Oxoproline + 2 H2O <=> ADP + Orthophosphate + L-Glutamate (R00251, EC 3.5.2.9). Catalysed by 5-oxoprolinase (ATP-hydrolysing) subunit A: K1720_06815.
* Propanoate <=> Propanoyl-CoA. ATP + Propanoate + CoA <=> ADP + Orthophosphate + Propanoyl-CoA (R00920, EC 6.2.1.13). Catalysed by acetate---CoA ligase (ADP-forming) subunit alpha: K1720_02595, K1720_03805, K1720_04085, K1720_05780; acetate---CoA ligase (ADP-forming) subunit beta: K1720_04080, K1720_08630.
* Propanoate <=> Propanoyl-CoA. Acetyl-CoA + Propanoate <=> Acetate + Propanoyl-CoA (R00928, EC 2.8.3.1). Catalysed by propionate CoA-transferase: K1720_07985.
* myo-Inositol 4-phosphate <=> myo-Inositol. myo-Inositol 4-phosphate + H2O <=> myo-Inositol + Orthophosphate (R01186, EC 3.1.3.25). Catalysed by myo-inositol-1(or 4)-monophosphatase: K1720_06785.
* 1D-myo-Inositol 3-phosphate <=> CDP-1L-myo-inositol. CTP + 1D-myo-Inositol 3-phosphate <=> Diphosphate + CDP-1L-myo-inositol (R09669, EC 2.7.7.74). Catalysed by 1L-myo-inositol 1-phosphate cytidylyltransferase / CDP-L-myo-inositol myo-inositolphosphotransferase: K1720_08170.
* CDP-1L-myo-inositol <=> Bis(1L-myo-inositol)-3,1'-phosphate 1-phosphate. CDP-1L-myo-inositol + 1D-myo-Inositol 3-phosphate <=> CMP + Bis(1L-myo-inositol)-3,1'-phosphate 1-phosphate (R09670, EC 2.7.8.34). Catalysed by 1L-myo-inositol 1-phosphate cytidylyltransferase / CDP-L-myo-inositol myo-inositolphosphotransferase: K1720_08170.
* N1-(3-Aminopropyl)agmatine <=> Spermidine. N1-(3-Aminopropyl)agmatine + H2O <=> Spermidine + Urea (R10347, EC 3.5.3.24). Catalysed by N1-aminopropylagmatine ureohydrolase: speB.
* Creatinine <=> Creatine. Creatinine + H2O <=> Creatine (R01884, EC 3.5.2.10). Catalysed by creatinine amidohydrolase: K1720_07410.
* sn-Glycerol 3-phosphate <=> Glycerol. ATP + Glycerol <=> ADP + sn-Glycerol 3-phosphate (R00847, EC 2.7.1.30). Catalysed by glycerol kinase: glpK (K1720_07910).
* sn-Glycerol 3-phosphate <=> Glycerone phosphate. sn-Glycerol 3-phosphate + FAD <=> Glycerone phosphate + FADH2 (R00848, EC 1.1.5.3). Catalysed by glycerol-3-phosphate dehydrogenase: K1720_07000, K1720_07905.
* Acylglycerone phosphate <=> O-Alkylglycerone phosphate. Acylglycerone phosphate + Long-chain alcohol <=> O-Alkylglycerone phosphate + Long-chain acid anion (R04311, EC 2.5.1.26). Catalysed by alkyldihydroxyacetonephosphate synthase: K1720_07010.
* [Glycine cleavage system H]-N6-octanoyl-L-lysine <=> Dihydrolipoylprotein (R12691). Catalysed by lipoyl synthase: K1720_08820; lipoyl synthase: K1720_04515.
* D-Glucose 6-phosphate <=> D-Fructose 6-phosphate (R00771, EC 5.3.1.9). Catalysed by glucose-6-phosphate isomerase, archaeal: pgiA.
* D-Glucose 6-phosphate <=> 1D-myo-Inositol 3-phosphate (R07324, EC 5.5.1.4). Catalysed by myo-inositol-1-phosphate synthase: K1720_01830.
* Glutathione disulfide <=> Glutathione. 2 Glutathione + NADP+ <=> Glutathione disulfide + NADPH + H+ (R00115, EC 1.8.1.7). Catalysed by glutathione reductase (NADPH): K1720_04720.
* L-Fuculose 1-phosphate <=> Glycerone phosphate. L-Fuculose 1-phosphate <=> Glycerone phosphate + (S)-Lactaldehyde (R02262, EC 4.1.2.17). Catalysed by L-fuculose-phosphate aldolase: K1720_07690.
* L-Asparagine <=> L-Aspartate. L-Asparagine + H2O <=> L-Aspartate + Ammonia (R00485, EC 3.5.1.1). Catalysed by L-asparaginase: K1720_01035; L-asparaginase / beta-aspartyl-peptidase: K1720_04505.
* L-Asparagine <=> L-Aspartate. ATP + L-Aspartate + L-Glutamine + H2O <=> AMP + Diphosphate + L-Asparagine + L-Glutamate (R00578, EC 6.3.5.4). Catalysed by asparagine synthase (glutamine-hydrolysing): asnB (K1720_10135).
* ITP <=> IMP. ITP + H2O <=> IMP + Diphosphate (R00720, EC 3.6.1.66). Catalysed by XTP/dITP diphosphohydrolase: K1720_01925.
* ITP <=> IDP. ATP + IDP <=> ADP + ITP (R00722, EC 2.7.4.6). Catalysed by nucleoside-diphosphate kinase: ndk.
* Dolichyl phosphate D-mannose <=> GDP-mannose + Dolichyl phosphate. GDP-mannose + Dolichyl phosphate <=> GDP + Dolichyl phosphate D-mannose (R01009, EC 2.4.1.83). Catalysed by dolichol-phosphate mannosyltransferase: K1720_02065.
* Cob(I)alamin <=> Cobamide coenzyme. ATP + Cob(I)alamin <=> Triphosphate + Cobamide coenzyme (R01492, EC 2.5.1.17). Catalysed by cob(I)alamin adenosyltransferase: K1720_05840; cob(I)alamin adenosyltransferase: cobO.
* Deoxycytidine <=> dCMP. dCMP + H2O <=> Deoxycytidine + Orthophosphate (R01664, EC 3.1.3.5). Catalysed by 5'/3'-nucleotidase: surE.
* Nicotinamide-beta-riboside <=> Nicotinamide D-ribonucleotide. Nicotinamide D-ribonucleotide + H2O <=> Nicotinamide-beta-riboside + Orthophosphate (R02323, EC 3.1.3.5). Catalysed by 5'/3'-nucleotidase: surE.
* Nicotinamide D-ribonucleotide <=> NAD+. ATP + Nicotinamide D-ribonucleotide <=> Diphosphate + NAD+ (R00137, EC 2.7.7.1). Catalysed by nicotinamide-nucleotide adenylyltransferase: K1720_08540.
* Deoxyuridine <=> dUMP. ATP + Deoxyuridine <=> ADP + dUMP (R02099, EC 2.7.1.21). Catalysed by thymidine kinase: K1720_00550.
* Deoxyuridine <=> dUMP. dUMP + H2O <=> Deoxyuridine + Orthophosphate (R02102, EC 3.1.3.5). Catalysed by 5'/3'-nucleotidase: surE.
* Deoxyuridine <=> Uracil. Deoxyuridine + Orthophosphate <=> Uracil + 2-Deoxy-D-ribose 1-phosphate (R02484, EC 2.4.2.3). Catalysed by uridine phosphorylase: udp.
* beta-D-Fructose 6-phosphate <=> alpha-D-Glucose 6-phosphate. alpha-D-Glucose 6-phosphate <=> beta-D-Fructose 6-phosphate (R02740, EC 5.3.1.9). Catalysed by glucose-6-phosphate isomerase, archaeal: pgiA.
* 2-Deoxy-D-ribose 1-phosphate <=> 2-Deoxy-D-ribose 5-phosphate (R02749, EC 5.4.2.7). Catalysed by phosphopentomutase: glmM.
* 2-Deoxy-D-ribose 5-phosphate <=> D-Glyceraldehyde 3-phosphate. 2-Deoxy-D-ribose 5-phosphate <=> D-Glyceraldehyde 3-phosphate + Acetaldehyde (R01066, EC 4.1.2.4). Catalysed by deoxyribose-phosphate aldolase: deoC (K1720_08830).
* 3-Oxoacyl-[acyl-carrier protein] <=> (3R)-3-Hydroxyacyl-[acyl-carrier protein]. (3R)-3-Hydroxyacyl-[acyl-carrier protein] + NADP+ <=> 3-Oxoacyl-[acyl-carrier protein] + NADPH + H+ (R02767, EC 1.1.1.100). Catalysed by 3-oxoacyl-[acyl-carrier protein] reductase: K1720_06645.
* XTP <=> Xanthosine 5'-phosphate. XTP + H2O <=> Xanthosine 5'-phosphate + Diphosphate (R02720, EC 3.6.1.66). Catalysed by XTP/dITP diphosphohydrolase: K1720_01925.
* 3'-AMP <=> Adenosine. 3'-AMP + H2O <=> Adenosine + Orthophosphate (R01562, EC 3.1.3.6). Catalysed by 5'/3'-nucleotidase: surE.
* 3'-UMP <=> Uridine. 3'-UMP + H2O <=> Uridine + Orthophosphate (R01877, EC 3.1.3.6). Catalysed by 5'/3'-nucleotidase: surE.
* Carbamate <=> Carbamoyl phosphate. ATP + Carbamate <=> ADP + Carbamoyl phosphate (R01395, EC 2.7.2.2, 6.3.5.5). Catalysed by carbamate kinase: arcC; carbamoyl-phosphate synthase large subunit: carB; carbamoyl-phosphate synthase small subunit: carA.
* L-Selenocysteine <=> L-Alanine + Hydrogen selenide. L-Selenocysteine + Reduced acceptor <=> Hydrogen selenide + L-Alanine + Acceptor (R03599, EC 4.4.1.16). Catalysed by cysteine desulfurase / selenocysteine lyase: K1720_04025.
* Glutaminyl-tRNA <=> L-Glutamyl-tRNA(Gln). Glutaminyl-tRNA + L-Glutamate + Orthophosphate + ADP <=> L-Glutamyl-tRNA(Gln) + L-Glutamine + ATP + H2O (R03905, EC 6.3.5.7). Catalysed by glutamyl-tRNA(Gln) amidotransferase subunit E: gatE (K1720_06115); glutamyl-tRNA(Gln) amidotransferase subunit D: gatD (K1720_06110).
* 3'-CMP <=> Cytidine. 3'-CMP + H2O <=> Cytidine + Orthophosphate (R02370, EC 3.1.3.6). Catalysed by 5'/3'-nucleotidase: surE.
* Se-Methyl-L-selenocysteine <=> Methaneselenol. Se-Methyl-L-selenocysteine + H2O <=> Pyruvate + Ammonia + Methaneselenol (R09366, EC 4.4.1.1). Catalysed by cystathionine gamma-lyase: K1720_01265.
* L-Selenomethionine <=> Methaneselenol. L-Selenomethionine + H2O <=> Methaneselenol + Ammonia + 2-Oxobutanoate (R04770, EC 4.4.1.1). Catalysed by cystathionine gamma-lyase: K1720_01265.
* L-Selenomethionine <=> Selenomethionyl-tRNA(Met). ATP + L-Selenomethionine + tRNA(Met) <=> AMP + Diphosphate + Selenomethionyl-tRNA(Met) (R04773, EC 6.1.1.10). Catalysed by methionyl-tRNA synthetase: metG (K1720_03740).
* Guanosine 3'-phosphate <=> Guanosine. Guanosine 3'-phosphate + H2O <=> Guanosine + Orthophosphate (R02148, EC 3.1.3.6). Catalysed by 5'/3'-nucleotidase: surE.
* (R)-Lipoate <=> Lipoyl-AMP. ATP + (R)-Lipoate <=> Diphosphate + Lipoyl-AMP (R07770, EC 6.3.1.20). Catalysed by lipoate---protein ligase: K1720_00845, K1720_02400, K1720_08945.
* Linamarin <=> Acetone cyanohydrin. Linamarin + H2O <=> Acetone cyanohydrin + beta-D-Glucose (R10040, EC 3.2.1.21). Catalysed by beta-glucosidase: K1720_06000.
* (R)-Lipoate <=> Enzyme N6-(lipoyl)lysine. ATP + (R)-Lipoate + [Lipoyl-carrier protein]-L-lysine <=> Protein N6-(lipoyl)lysine + AMP + Diphosphate (R11143, EC 6.3.1.20). Catalysed by lipoate---protein ligase: K1720_00845, K1720_02400, K1720_08945.
* (R)-Lipoate <=> Lipoylprotein. ATP + (R)-Lipoate + Glycine cleavage system H <=> Lipoylprotein + AMP + Diphosphate (R12433, EC 6.3.1.20). Catalysed by lipoate---protein ligase: K1720_00845, K1720_02400, K1720_08945.
* Dihydrolipoate <=> Dihydrolipoyl-AMP. ATP + Dihydrolipoate <=> Dihydrolipoyl-AMP + Diphosphate (R12434). Catalysed by lipoate---protein ligase: K1720_00845, K1720_02400, K1720_08945.
* Daidzin <=> Daidzein. Daidzin + H2O <=> Daidzein + beta-D-Glucose (R13051, EC 3.2.1.21). Catalysed by beta-glucosidase: K1720_06000.

## Other genes on the map
* K1720_01880: V-type ATP synthase subunit H [K02107]
* K1720_01850: ATP synthase subunit A [K02117; EC 7.1.2.2, 7.2.2.1]
* K1720_01845: ATP synthase subunit B [K02118]
* K1720_01860: V-type ATP synthase subunit C [K02119]
* K1720_01840: V-type ATP synthase subunit D [K02120]
* K1720_01865: V-type ATP synthase subunit E [K02121]
* K1720_01855: V-type ATP synthase subunit F [K02122]
* K1720_01875: V-type ATP synthase subunit I [K02123]
* K1720_01870: V-type ATP synthase subunit K [K02124]

## Modules complete in this genome
* Serine biosynthesis, glycerate-3P => serine (M00020)
* C10-C20 isoprenoid biosynthesis, bacteria (M00364)
* C10-C20 isoprenoid biosynthesis, archaea (M00365)
* Adenine ribonucleotide biosynthesis, IMP => ADP,ATP (M00049)
* De novo pyrimidine biosynthesis, glutamine (+ PRPP) => UMP (M00051)
* Pyrimidine ribonucleotide biosynthesis, UMP => UDP/UTP,CDP/CTP (M00052)
* Polyamine biosynthesis, arginine => agmatine => putrescine => spermidine (M00133)
* Cysteine biosynthesis, homocysteine + serine => cysteine (M00338)
* Glycolysis, core module involving three-carbon compounds (M00002)
* Gluconeogenesis, oxaloacetate => fructose-6P (M00003)
* PRPP biosynthesis, ribose-5P => PRPP (M00005)
* Glycolysis (Embden-Meyerhof pathway), glucose => pyruvate (M00001)
* Threonine biosynthesis, aspartate => homoserine => threonine (M00018)
* UDP-Gal biosynthesis, Gal => UDP-Gal (M00554)
* V/A-type ATPase, prokaryotes (M00159)
* Pentose phosphate pathway, archaea, fructose-6P => ribose-5P (M00580)
* CAM (Crassulacean acid metabolism), dark (M00168)
* Pyruvate oxidation, pyruvate => acetyl-CoA (M00307)
* C5 isoprenoid biosynthesis, mevalonate pathway, archaea (M00849)
* Arginine biosynthesis, ornithine => arginine (M00844)
* Molybdenum cofactor biosynthesis, GTP => molybdenum cofactor (M00880)
* Coenzyme A biosynthesis, archaea, 2-oxoisovalerate => 4-phosphopantoate => CoA (M00914)
* Pentose bisphosphate pathway (nucleoside degradation), archaea, nucleoside/NMP => 3-PGA/glycerone phosphate (M00968)
* UDP-GlcNAc biosynthesis, prokaryotes, Fru-6P => UDP-GlcNAc (M00909)
* Thiamine salvage pathway, HMP/HET => TMP (M00899)
* UDP-ManNAcA biosynthesis, UDP-GlcNAc => UDP-ManNAcA (M01014)
* GDP-Man biosynthesis, Fru-6P => GDP-Man (M01000)
* Sulfur reduction, sulfur => sulfide (M00986)

## Related pathways
* Glycolysis / Gluconeogenesis; Citrate cycle (TCA cycle); Pentose phosphate pathway; Fructose and mannose metabolism; Galactose metabolism; Fatty acid biosynthesis; Fatty acid degradation; Oxidative phosphorylation; Arginine biosynthesis; Purine metabolism; Pyrimidine metabolism; Alanine, aspartate and glutamate metabolism; Glycine, serine and threonine metabolism; Monobactam biosynthesis; Cysteine and methionine metabolism; Valine, leucine and isoleucine degradation; Valine, leucine and isoleucine biosynthesis; Lysine biosynthesis; Arginine and proline metabolism; Histidine metabolism; Tyrosine metabolism; Phenylalanine metabolism; Benzoate degradation; Phenylalanine, tyrosine and tryptophan biosynthesis; Novobiocin biosynthesis; beta-Alanine metabolism; Selenocompound metabolism; Cyanoamino acid metabolism; D-Amino acid metabolism; Glutathione metabolism; Starch and sucrose metabolism; Amino sugar and nucleotide sugar metabolism; Streptomycin biosynthesis; Teichoic acid biosynthesis; Glycerolipid metabolism; Inositol phosphate metabolism; Glycerophospholipid metabolism; Pyruvate metabolism; Aminobenzoate degradation; Glyoxylate and dicarboxylate metabolism; Nitrotoluene degradation; Propanoate metabolism; Butanoate metabolism; One carbon pool by folate; Methane metabolism; Carbon fixation pathways in prokaryotes; Thiamine metabolism; Riboflavin metabolism; Nicotinate and nicotinamide metabolism; Pantothenate and CoA biosynthesis; Biotin metabolism; Lipoic acid metabolism; Folate biosynthesis; Porphyrin metabolism; Terpenoid backbone biosynthesis; Nitrogen metabolism; Sulfur metabolism; Degradation of flavonoids; Biosynthesis of various plant secondary metabolites
